One subsystem of 1262889.0 (lanl/friendlyNets), a genome-scale metabolic model of Eubacterium sp. CAG:38: 14 reactions and 18 genes.
The model file names no subsystems; reactions are grouped by the subsystem or pathway that their identifiers have in BiGG, VMH, KEGG or MetaCyc, so a group may be only a fragment of its pathway.

1. ATP:L-aspartate 4-phosphotransferase, EC 2.7.2.4
   ATP + L-Aspartate ⇌ 4-Phospho-L-aspartate + ADP  (cytosol)
   Genes: CDE37201.1

2. L-Aspartate-4-semialdehyde:NADP+ oxidoreductase (phosphorylating), EC 1.2.1.11
   NADPH + H+ + 4-Phospho-L-aspartate → NADP + Phosphate + L-Aspartate4-semialdehyde  (cytosol)
   Genes: CDE35380.1

3. L-Homoserine:NAD+ oxidoreductase, EC 1.1.1.3
   L-Homoserine + NAD ⇌ NADH + H+ + L-Aspartate4-semialdehyde  (cytosol)
   Genes: CDE36100.1 or CDE37199.1

4. L-Homoserine:NADP+ oxidoreductase, EC 1.1.1.3
   NADP + L-Homoserine ⇌ NADPH + H+ + L-Aspartate4-semialdehyde  (cytosol)
   Genes: CDE36100.1 or CDE37199.1

5. ATP:(R)-glycerate 3-phosphotransferase, EC 2.7.1.31
   Glycerate + ATP → 3-Phosphoglycerate + ADP + H+  (cytosol)
   Genes: CDE35799.1 or CDE35616.1

6. 3-Phospho-D-glycerate:NAD+ 2-oxidoreductase, EC 1.1.1.95
   NAD + 3-Phosphoglycerate ⇌ 3-Phosphonooxypyruvate + NADH + H+  (cytosol)
   Genes: CDE36844.1 or CDE35492.1

7. 3-Phosphoserine:2-oxoglutarate aminotransferase, EC 2.6.1.52
   phosphoserine + 2-Oxoglutarate ⇌ L-Glutamate + 3-Phosphonooxypyruvate  (cytosol)
   Genes: CDE35493.1

8. 5,10-Methylenetetrahydrofolate:glycine hydroxymethyltransferase, EC 2.1.2.1
   H2O + Glycine + 5-10-Methylenetetrahydrofolate ⇌ Tetrahydrofolate + L-Serine  (cytosol)
   Genes: CDE35144.1

9. L-serine ammonia-lyase, EC 4.2.1.13, 4.3.1.17, 4.3.1.19
   L-Serine → Pyruvate + NH3  (cytosol)
   Genes: CDE36606.1 or (CDE36428.1 and CDE36427.1)

10. L-serine hydro-lyase [adding 1-C-(indol-3-yl)glycerol 3-phosphate; L-tryptophan and glyceraldehyde-3-phosphate-forming], EC 4.2.1.20
   L-Serine + Indoleglycerol phosphate → H2O + L-Tryptophan + Glyceraldehyde3-phosphate  (cytosol)
   Genes: CDE35335.1 and CDE35336.1

11. O-phospho-L-homoserine phosphate-lyase (adding water;L-threonine-forming), EC 4.2.3.1, 4.2.99.2
   O-Phospho-L-homoserine + H2O → Phosphate + L-Threonine  (cytosol)
   Genes: CDE37272.1

12. L-threonine ammonia-lyase (2-oxobutanoate-forming), EC 4.3.1.19
   L-Threonine → 2-Oxobutyrate + NH3  (cytosol)
   Genes: CDE36606.1

13. choline dehydrogenase, EC 1.1.1.1
   NAD + Choline ⇌ Betaine aldehyde + NADH + H+  (cytosol)
   Genes: CDE35816.1 or CDE35725.1

14. L-threonine acetaldehyde-lyase (glycine-forming), EC 4.1.2.5
   Glycine + Acetaldehyde → L-Threonine  (cytosol)

Genes: CDE36606.1, CDE36428.1, CDE36427.1, CDE37201.1, CDE35799.1, CDE35616.1, CDE35144.1, CDE36100.1, CDE37199.1, CDE35380.1, CDE37272.1, CDE36844.1, CDE35492.1, CDE35816.1, CDE35725.1, CDE35335.1, CDE35336.1, CDE35493.1

Subsystem: Glycine, serine and threonine metabolism